ansatrienin biosynthesis in an organism or community that the file does not name
Subsystem of protein (wtscott31/megasphaera-mjr8396c-gem), a genome-scale metabolic model of an organism or community that the file does not name. It holds 6 reactions and 2 genes.

1. alanine racemase, EC 5.1.1.10, 5.1.1.1
   L-Alanine ⇌ D-Alanine  (cytosol)
   Genes: WP_003808927.1 or WP_033499216.1

2. glutamine racemase, EC 5.1.1.10, 5.1.1.1
   L-Glutamine ⇌ D-Glutamine  (cytosol)
   Genes: WP_003808927.1 or WP_033499216.1

3. serine racemase, EC 5.1.1.10, 5.1.1.1
   L-Serine ⇌ D-Serine  (cytosol)
   Genes: WP_003808927.1 or WP_033499216.1

4. ornithine racemase, EC 5.1.1.10, 5.1.1.1
   Ornithine ⇌ D-Ornithine  (cytosol)
   Genes: WP_003808927.1 or WP_033499216.1

5. 2-Amino-3-mercaptopropionic acid racemase, EC 5.1.1.10, 5.1.1.1
   L-Cysteine ⇌ D-Cysteine  (cytosol)
   Genes: WP_003808927.1 or WP_033499216.1

6. amino-acid racemase, EC 5.1.1.10, 5.1.1.1
   L-Amino acid ⇌ D-Amino acid  (cytosol)
   Genes: WP_003808927.1 or WP_033499216.1